Beta-alanine metabolism in Acinetobacter baumannii 6014059
Subsystem of AGORA2 Acinetobacter baumannii 6014059, a genome-scale metabolic model of Acinetobacter baumannii 6014059, version 2.01. It holds 5 reactions and 10 genes.

1. Aminobutyraldehyde Dehydrogenase (ABUTD), EC 1.2.1.-, 1.2.1.19, 1.2.1.3
   4-Aminobutanal + H2O + NAD+ -> 4-Aminobutanoate + 2 H+ + NADH  (cytosol)
   Genes: (Acinetobacter_baumannii_6014059__.RAST.CDS.2192 or Acinetobacter_baumannii_6014059__.RAST.CDS.2145 or Acinetobacter_baumannii_6014059__.RAST.CDS.738 or Acinetobacter_baumannii_6014059__.RAST.CDS.462 or Acinetobacter_baumannii_6014059__.RAST.CDS.3206 or Acinetobacter_baumannii_6014059__.RAST.CDS.2765 or Acinetobacter_baumannii_6014059__.RAST.CDS.3674) or Acinetobacter_baumannii_6014059__.RAST.CDS.1596

2. 4-Aminobutyraldehyde:nad[c]+ oxidoreductase (ABUTR), EC 1.2.1.3
   4-Aminobutanal + H2O + NADP+ <-> 4-Aminobutanoate + 2 H+ + NADPH  (cytosol)
   Genes: Acinetobacter_baumannii_6014059__.RAST.CDS.3206 or Acinetobacter_baumannii_6014059__.RAST.CDS.462 or Acinetobacter_baumannii_6014059__.RAST.CDS.2145 or Acinetobacter_baumannii_6014059__.RAST.CDS.738 or Acinetobacter_baumannii_6014059__.RAST.CDS.2192 or Acinetobacter_baumannii_6014059__.RAST.CDS.3674 or Acinetobacter_baumannii_6014059__.RAST.CDS.2765

3. Aspartate 1-Decarboxylase (ASP1DC), EC 4.1.1.11, 4.1.1.15
   L-aspartate + H+ -> beta-alanine + CO2  (cytosol)
   Genes: Acinetobacter_baumannii_6014059__.RAST.CDS.239

4. B-alanine-pyruvate aminotransferase (APATr), EC 2.6.1.18
   beta-alanine + Pyruvate <-> L-alanine + 3-oxopropanoate  (cytosol)
   Genes: Acinetobacter_baumannii_6014059__.RAST.CDS.2513

5. Beta-Aminopropion Aldehyde:NAD+ Oxidoreductase (BAMPPALDOX)
   beta-Aminopropion aldehyde + H2O + NAD+ -> beta-alanine + 2 H+ + NADH  (cytosol)
   Genes: Acinetobacter_baumannii_6014059__.RAST.CDS.2192 or Acinetobacter_baumannii_6014059__.RAST.CDS.738 or Acinetobacter_baumannii_6014059__.RAST.CDS.2145 or Acinetobacter_baumannii_6014059__.RAST.CDS.462 or Acinetobacter_baumannii_6014059__.RAST.CDS.3206 or Acinetobacter_baumannii_6014059__.RAST.CDS.2765 or Acinetobacter_baumannii_6014059__.RAST.CDS.3674